Cardiolipin Biosynthesis CL(10:0/11:0/17:0/21:0) (SMP0176044, PW177736)

Organism: Homo sapiens
Category: Metabolic

Description:
Cardiolipin (CL) is an important component of the inner mitochondrial membrane where it constitutes about 20% of the total lipid composition. It is essential for the optimal function of numerous enzymes that are involved in mitochondrial energy metabolism (Wikipedia). Cardiolipin biosynthesis occurs mainly in the mitochondria, but there also exists an alternative synthesis route for CDP-diacylglycerol that takes place in the endoplasmic reticulum. This second route may supplement this pathway. All membrane-localized enzymes are coloured dark green in the image. First, dihydroxyacetone phosphate (or glycerone phosphate) from glycolysis is used by the cytosolic enzyme glycerol-3-phosphate dehydrogenase [NAD(+)] to synthesize sn-glycerol 3-phosphate. Second, the mitochondrial outer membrane enzyme glycerol-3-phosphate acyltransferase esterifies an acyl-group to the sn-1 position of sn-glycerol 3-phosphate to form 1-acyl-sn-glycerol 3-phosphate (lysophosphatidic acid or LPA). Third, the enzyme 1-acyl-sn-glycerol-3-phosphate acyltransferase converts LPA into phosphatidic acid (PA or 1,2-diacyl-sn-glycerol 3-phosphate) by esterifying an acyl-group to the sn-2 position of the glycerol backbone. PA is then transferred to the inner mitochondrial membrane to continue cardiolipin synthesis. Fourth, magnesium-dependent phosphatidate cytidylyltransferase catalyzes the conversion of PA into CDP-diacylglycerol. Fifth, CDP-diacylglycerol--glycerol-3-phosphate 3-phosphatidyltransferase synthesizes phosphatidylglycerophosphate (PGP). Sixth, phosphatidylglycerophosphatase and protein-tyrosine phosphatase dephosphorylates PGP to form phosphatidylglycerol (PG). Last, cardiolipin synthase catalyzes the synthesis of cardiolipin by transferring a phosphatidyl group from a second CDP-diacylglycerol to PG. It requires a divalent metal cation cofactor.

References:
PMID 16678169, PMID 21173190, PMID 22409430, PMID 16460752, PMID 24549054, PMID 7772607, PMID 14702039, PMID 17974005